PWY-8148 in an organism or community that the file does not name
Subsystem of L_lactis_310 (DriesClose/Validation-PaRMMoSaHN), a genome-scale metabolic model of an organism or community that the file does not name. It holds 6 reactions and 1 gene.

1. ATP:NAD+ 2'-phosphotransferase (rxn00077_c0), EC 2.7.1.23
   ATP + NAD -> H+ + ADP + NADP  (cytosol)
   Genes: MAHDIM_02465
   KEGG R00104; MetaNetX MNXR101882

2. NAD kinase (GTP) (rxn10056_c0), EC 2.7.1.23
   NAD + GTP -> H+ + NADP + GDP  (cytosol)
   Genes: MAHDIM_02465

3. NAD kinase (dATP) (rxn10057_c0), EC 2.7.1.23
   NAD + dATP -> H+ + NADP + dADP  (cytosol)
   Genes: MAHDIM_02465

4. NAD kinase (dGTP) (rxn10058_c0), EC 2.7.1.23
   NAD + dGTP -> H+ + NADP + dGDP  (cytosol)
   Genes: MAHDIM_02465

5. NAD kinase (dCTP) (rxn10059_c0), EC 2.7.1.23
   NAD + dCTP -> H+ + NADP + dCDP  (cytosol)
   Genes: MAHDIM_02465

6. NAD kinase (dTTP) (rxn10060_c0), EC 2.7.1.23
   NAD + TTP -> H+ + NADP + dTDP  (cytosol)
   Genes: MAHDIM_02465